24_shewanella_putrefaciens_gca_900457125 (hariszaf/metabolic_toy_model): Streptomycin biosynthesis
Organism: an organism or community that the file does not name
5 reactions and 5 genes.
The model file names no subsystems; reactions are grouped by the subsystem or pathway that their identifiers have in BiGG, VMH, KEGG or MetaCyc, so a group may be only a fragment of its pathway.

1. dTTP:alpha-D-glucose-1-phosphate thymidylyltransferase, EC 2.7.7.24
   Glucose-1-phosphate + TTP → PPi + dTDPglucose  (cytosol)
   Genes: ENSB:Hfe9ZYlj2dWSFK4

2. dTDPglucose 4,6-hydro-lyase, EC 4.2.1.46
   dTDPglucose → H2O + dTDP-4-oxo-6-deoxy-D-glucose  (cytosol)
   Genes: ENSB:EJjdS8ZSw0Zl4no

3. dTDP-4-dehydro-6-deoxy-D-glucose 3,5-epimerase, EC 5.1.3.13
   dTDP-4-oxo-6-deoxy-D-glucose ⇌ dTDP-4-oxo-L-rhamnose  (cytosol)
   Genes: ENSB:jxcJNARLbrOWNJV

4. dTDP-6-deoxy-L-mannose:NADP+ 4-oxidoreductase, EC 1.1.1.133
   NADP + dTDP-rhamnose ⇌ NADPH + H+ + dTDP-4-oxo-L-rhamnose  (cytosol)
   Genes: ENSB:V620pXa3MJj5MF3

5. 1D-myo-Inositol 3-phosphate phosphohydrolase, EC 3.1.3.25
   H2O + Inositol 3-phosphate → Phosphate + L-Inositol  (cytosol)
   Genes: ENSB:jPO0aCqvEJkKKN3

Genes: ENSB:jxcJNARLbrOWNJV, ENSB:EJjdS8ZSw0Zl4no, ENSB:Hfe9ZYlj2dWSFK4, ENSB:jPO0aCqvEJkKKN3, ENSB:V620pXa3MJj5MF3